Inorganic Ion Transport and Metabolism in Obesumbacterium proteus
Subsystem of KBase model GCF_001586165.1, a genome-scale metabolic model of Obesumbacterium proteus. It holds 14 reactions and 25 genes.
The model file names no subsystems; reactions are grouped by the subsystem or pathway that their identifiers have in BiGG, VMH, KEGG or MetaCyc, so a group may be only a fragment of its pathway.

- H+ [extracellular space] + Nitrite [extracellular space] <=> H+ [cytosol] + Nitrite [cytosol]. nitrite transport in via proton symport, reversible, encoded by DSM2777_RS19355 and DSM2777_RS05595.
- H2O [cytosol] + ATP [cytosol] + Cd2+ [cytosol] => ADP [cytosol] + Phosphate [cytosol] + H+ [cytosol] + Cd2+ [extracellular space]. Cadmium-translocating P-type ATPase (EC 3.6.3.3, 3.6.3.46, 3.A.3.-.-), encoded by DSM2777_RS19500 and DSM2777_RS09670 and DSM2777_RS12025.
- O2 + FMNH2 + Sulfoacetate => H2O + Glyoxalate + FMN + H+ + Sulfite in the cytosol. FMNH2-dependent monooxygenase (sulfoacetate), encoded by DSM2777_RS16405.
- H2O [cytosol] + ATP [cytosol] + Fe2+ [extracellular space] => ADP [cytosol] + Phosphate [cytosol] + H+ [cytosol] + Fe2+ [cytosol]. iron (II) transport via ABC system, encoded by DSM2777_RS04775.
- H2O [cytosol] + ATP [cytosol] + Phosphate [extracellular space] <=> ADP [cytosol] + 2 Phosphate [cytosol] + H+ [cytosol]. phosphate-transporting ATPase (EC 3.6.3.27, 3.A.1.7.-, 7.3.2.1), encoded by DSM2777_RS19145 and DSM2777_RS02595 and DSM2777_RS19130 and DSM2777_RS19120 and DSM2777_RS02605 and DSM2777_RS02610 and DSM2777_RS19125 and DSM2777_RS02600.
- H2O [cytosol] + ATP [cytosol] + Zn2+ [extracellular space] => ADP [cytosol] + Phosphate [cytosol] + Zn2+ [cytosol] + H+ [cytosol]. zinc transport via ABC system (EC 3.A.1.15.-, 7.2.2.s), encoded by DSM2777_RS09830 and DSM2777_RS09835 and DSM2777_RS09840.
- H2O [cytosol] + ATP [cytosol] + K+ [extracellular space] => ADP [cytosol] + Phosphate [cytosol] + H+ [cytosol] + K+ [cytosol]. K(+)-importing ATPase (EC 3.6.3.10, 3.6.3.12, 7.2.2.d), encoded by DSM2777_RS12035 or DSM2777_RS12000.
- O2 + Taurine + FMNH2 => H2O + FMN + H+ + Sulfite + Aminoacetaldehyde in the cytosol. FMN-dependent monooxygenase (taurine) (EC 1.14.14.5), encoded by DSM2777_RS16405.
- H2O [cytosol] + ATP [cytosol] + Sulfate [extracellular space] => ADP [cytosol] + Phosphate [cytosol] + Sulfate [cytosol] + H+ [cytosol]. sulfate-transporting ATPase (EC 3.6.3.25), encoded by DSM2777_RS12500 or (DSM2777_RS12465 and DSM2777_RS12455 and DSM2777_RS12460 and DSM2777_RS12470).
- H2O [cytosol] + ATP [cytosol] + fe3 [extracellular space] => ADP [cytosol] + Phosphate [cytosol] + H+ [cytosol] + fe3 [cytosol]. ATP phosphohydrolase (ferric-ion-transporting) (EC 3.6.3.30, 7.2.2.e), no gene assigned.
- H2O [cytosol] + ATP [cytosol] + Hg2+ [cytosol] => ADP [cytosol] + Phosphate [cytosol] + H+ [cytosol] + Hg2+ [extracellular space]. Mercury (Hg+2) ABC transporter, encoded by DSM2777_RS19500 and DSM2777_RS09670 and DSM2777_RS12025.
- O2 + FMNH2 + ethanesulfonate => H2O + FMN + H+ + Acetaldehyde + Sulfite in the cytosol. FMNH2-dependent monooxygenase (ethanesulfonate), encoded by DSM2777_RS16405.
- H2O [cytosol] + ATP [cytosol] + H2S2O3 [extracellular space] => ADP [cytosol] + Phosphate [cytosol] + H+ [cytosol] + H2S2O3 [cytosol]. thiosulfate transport via ABC system (EC 3.6.3.25, 7.3.2.d), encoded by DSM2777_RS12455 or DSM2777_RS12470.
- O2 + FMNH2 + Isethionate => H2O + FMN + H+ + Sulfite + Glycolaldehyde in the cytosol. FMNH2-dependent monooxygenase (EC 1.14.14.5), encoded by DSM2777_RS16405.